One subsystem of Model Exported from COBRA Toolbox (hongzhonglu/yeast_GEM_multi_omics_analysis), a genome-scale metabolic model of Saccharomyces cerevisiae S288C: 9 reactions and 5 genes.

1. aldehyde dehydrogenase (tryptophol, NAD)
   H+ + indol-3-ylacetaldehyde + NADH -> NAD + tryptophol  (cytoplasm)
   Genes: ADH5 [YBR145W] or SFA1 [YDL168W] or ADH1 [YOL086C]

2. formaldehyde dehydrogenase
   formaldehyde + glutathione + NAD -> H+ + NADH + S-formylglutathione  (cytoplasm)
   Genes: SFA1 [YDL168W]

3. tyrosine transaminase
   3-(4-hydroxyphenyl)pyruvate + L-glutamate <-> 2-oxoglutarate + L-tyrosine  (cytoplasm)
   Genes: ARO8 [YGL202W]

4. tyrosine transaminase
   3-(4-hydroxyphenyl)pyruvate + L-glutamate -> 2-oxoglutarate + L-tyrosine  (cytoplasm)
   Genes: AAT2 [YLR027C]

5. acid phosphatase / phosphotransferase
   H2O + O(4)-phospho-L-tyrosine -> L-tyrosine + phosphate  (cytoplasm)

6. 4-Hydroxyphenylpyruvate:oxygen oxidoreductase (hydroxylating,decarboxylating)
   3-(4-hydroxyphenyl)pyruvate + oxygen -> CO2 + homogentisate  (cytoplasm)

7. Homogentisate:oxygen 1,2-oxidoreductase (decyclizing)
   oxygen + homogentisate -> H+ + 4-maleylacetoacetate  (cytoplasm)

8. 4-Maleylacetoacetate cis-trans-isomerase
   4-maleylacetoacetate -> 4-fumarylacetoacetate  (cytoplasm)

9. 4-fumarylacetoacetate fumarylhydrolase
   H2O + 4-fumarylacetoacetate -> fumarate + H+ + acetoacetate  (cytoplasm)

Genes: ADH5, SFA1, ADH1, ARO8, AAT2

Subsystem: Tyrosine metabolism